# Amino sugar and nucleotide sugar metabolism - Escherichia coli O6:K2:H1 CFT073 (UPEC)
KEGG pathway ecc00520
Organism: Escherichia coli O6:K2:H1 CFT073 (UPEC) (Prokaryotes > Bacteria > Enterobacteria > Escherichia)
Projected from a reference pathway through KEGG orthologs, so not all of it need apply to this organism.
Class: Metabolism > Glycan biosynthesis and metabolism

UDP-MurNAc biosynthesis, Fru-6P => UDP-MurNAc (module M00995, complete in this genome):
1. D-Fructose 6-phosphate => D-Glucosamine 6-phosphate. L-Glutamine + D-Fructose 6-phosphate <=> L-Glutamate + D-Glucosamine 6-phosphate (R00768, EC 2.6.1.16). Catalysed by glutamine---fructose-6-phosphate transaminase (isomerizing): glmS (c4654).
2. D-Glucosamine 6-phosphate <=> alpha-D-Glucosamine 1-phosphate. alpha-D-Glucosamine 1-phosphate <=> D-Glucosamine 6-phosphate (R02060, EC 5.4.2.10). Catalysed by phosphoglucosamine mutase: mrsA (c3932).
3. alpha-D-Glucosamine 1-phosphate => N-Acetyl-alpha-D-glucosamine 1-phosphate. Acetyl-CoA + alpha-D-Glucosamine 1-phosphate <=> CoA + N-Acetyl-alpha-D-glucosamine 1-phosphate (R05332, EC 2.3.1.157). Catalysed by bifunctional UDP-N-acetylglucosamine pyrophosphorylase / glucosamine-1-phosphate N-acetyltransferase: glmU (c4655).
4. N-Acetyl-alpha-D-glucosamine 1-phosphate => UDP-N-acetyl-alpha-D-glucosamine. UTP + N-Acetyl-alpha-D-glucosamine 1-phosphate <=> Diphosphate + UDP-N-acetyl-alpha-D-glucosamine (R00416, EC 2.7.7.23). Catalysed by bifunctional UDP-N-acetylglucosamine pyrophosphorylase / glucosamine-1-phosphate N-acetyltransferase: glmU.
5. UDP-N-acetyl-alpha-D-glucosamine => UDP-N-acetyl-3-(1-carboxyvinyl)-D-glucosamine. Phosphoenolpyruvate + UDP-N-acetyl-alpha-D-glucosamine <=> UDP-N-acetyl-3-(1-carboxyvinyl)-D-glucosamine + Orthophosphate (R00660, EC 2.5.1.7). Catalysed by UDP-N-acetylglucosamine 1-carboxyvinyltransferase: murA (c3947).
6. UDP-N-acetyl-3-(1-carboxyvinyl)-D-glucosamine => UDP-N-acetylmuramate. UDP-N-acetylmuramate + NAD+ <=> UDP-N-acetyl-3-(1-carboxyvinyl)-D-glucosamine + NADH + H+ (R03191, EC 1.3.1.98). Catalysed by UDP-N-acetylmuramate dehydrogenase: murB (c4931). Alternatively: UDP-N-acetylmuramate + NADP+ <=> UDP-N-acetyl-3-(1-carboxyvinyl)-D-glucosamine + NADPH + H+ (R03192, EC 1.3.1.98). Catalysed by UDP-N-acetylmuramate dehydrogenase: murB.

UDP-Glc biosynthesis, Glc => UDP-Glc (module M00549, complete in this genome):
1. alpha-D-Glucose => alpha-D-Glucose 6-phosphate. ATP + alpha-D-Glucose <=> ADP + alpha-D-Glucose 6-phosphate (R01786, EC 2.7.1.2). Catalysed by glucokinase: glk (c2927).
2. alpha-D-Glucose 6-phosphate <=> D-Glucose 1-phosphate. D-Glucose 1-phosphate <=> alpha-D-Glucose 6-phosphate (R00959, EC 5.4.2.2). Catalysed by phosphoglucomutase: pgm (c0775).
3. D-Glucose 1-phosphate <=> UDP-glucose. UTP + D-Glucose 1-phosphate <=> Diphosphate + UDP-glucose (R00289, EC 2.7.7.9). Catalysed by UTP--glucose-1-phosphate uridylyltransferase: galU (c1700), galF (c2567).

GDP-Man biosynthesis, Fru-6P => GDP-Man (module M01000, complete in this genome):
1. D-Fructose 6-phosphate <=> D-Mannose 6-phosphate. D-Mannose 6-phosphate <=> D-Fructose 6-phosphate (R00772, EC 5.3.1.8). Catalysed by mannose-6-phosphate isomerase: manA (c2005).
2. D-Mannose 6-phosphate <=> D-Mannose 1-phosphate (R01818, EC 5.4.2.8). Catalysed by phosphomannomutase: manB (c2557), cpsG (c2573).
3. D-Mannose 1-phosphate <=> GDP-mannose. GTP + D-Mannose 1-phosphate <=> Diphosphate + GDP-mannose (R00885, EC 2.7.7.13). Catalysed by mannose-1-phosphate guanylyltransferase: c2558, cpsB (c2575).

UDP-Gal biosynthesis, Gal => UDP-Gal (module M00554, complete in this genome):
1. alpha-D-Galactose => alpha-D-Galactose 1-phosphate. ATP + alpha-D-Galactose <=> ADP + alpha-D-Galactose 1-phosphate (R01092, EC 2.7.1.6). Catalysed by galactokinase: galK (c0833).
2. alpha-D-Galactose 1-phosphate <=> UDP-alpha-D-galactose. UDP-glucose + alpha-D-Galactose 1-phosphate <=> D-Glucose 1-phosphate + UDP-alpha-D-galactose (R00955, EC 2.7.7.12). Catalysed by UDPglucose--hexose-1-phosphate uridylyltransferase: galT (c0834).

Further reactions:
1,6-Anhydro-N-acetyl-beta-muramate => N-Acetylmuramic acid 6-phosphate. ATP + 1,6-Anhydro-N-acetyl-beta-muramate + H2O <=> ADP + N-Acetylmuramic acid 6-phosphate (R12755, EC 2.7.1.170). Catalysed by anhydro-N-acetylmuramic acid kinase: ydhH (c2032).
UDP-glucose => UDP-glucuronate. UDP-glucose + H2O + 2 NAD+ <=> UDP-glucuronate + 2 NADH + 2 H+ (R00286, EC 1.1.1.22). Catalysed by UDPglucose 6-dehydrogenase: ugd (c2555).
N-Acetyl-D-glucosamine => N-Acetyl-D-glucosamine 6-phosphate. ATP + N-Acetyl-D-glucosamine <=> ADP + N-Acetyl-D-glucosamine 6-phosphate (R01201, EC 2.7.1.59). Catalysed by N-acetylglucosamine kinase: ycfX (c1394).
UDP-glucose <=> UDP-alpha-D-galactose (R00291, EC 5.1.3.2). Catalysed by UDP-glucose 4-epimerase: galE (c0835), c2560.
D-Glucosamine 6-phosphate => D-Fructose 6-phosphate. D-Glucosamine 6-phosphate + H2O <=> D-Fructose 6-phosphate + Ammonia (R00765, EC 3.5.99.6). Catalysed by glucosamine-6-phosphate deaminase: nagB (c0753).
UDP-N-acetyl-alpha-D-glucosamine <=> UDP-N-acetyl-D-mannosamine (R00420, EC 5.1.3.14). Catalysed by UDP-N-acetylglucosamine 2-epimerase (non-hydrolysing): wecB (c4706).
Chitin => N-Acetyl-D-glucosamine. Chitin + H2O <=> N-Acetyl-D-glucosamine + Chitin (R01206, EC 3.2.1.14). Catalysed by bifunctional chitinase/lysozyme: yheB (c4109).
N-Acetyl-D-mannosamine => N-Acetyl-D-mannosamine 6-phosphate. ATP + N-Acetyl-D-mannosamine <=> ADP + N-Acetyl-D-mannosamine 6-phosphate (R02705, EC 2.7.1.60). Catalysed by N-acylmannosamine kinase: c3638, c3976.
N-Acetyl-D-mannosamine 6-phosphate <=> N-Acetyl-D-glucosamine 6-phosphate. N-Acetyl-D-glucosamine 6-phosphate <=> N-Acetyl-D-mannosamine 6-phosphate (R02087, EC 5.1.3.9). Catalysed by N-acylglucosamine-6-phosphate 2-epimerase: yhcJ (c3977).
N-Acetyl-D-glucosamine 6-phosphate => D-Glucosamine 6-phosphate. N-Acetyl-D-glucosamine 6-phosphate + H2O <=> D-Glucosamine 6-phosphate + Acetate (R02059, EC 3.5.1.25). Catalysed by N-acetylglucosamine-6-phosphate deacetylase: nagA (c0752).
N-Acetyl-D-glucosamine => N-Acetyl-D-glucosamine 6-phosphate. Protein N(pi)-phospho-L-histidine + N-Acetyl-D-glucosamine <=> Protein histidine + N-Acetyl-D-glucosamine 6-phosphate (R05199, EC 2.7.1.193). Catalysed by sugar PTS system EIIA component: crr (c2952); N-acetylglucosamine PTS system EIICBA or EIICB component: nagE (c0755).
Chitin => Chitobiose. Chitin + H2O <=> Chitobiose + Chitin (R02334, EC 3.2.1.14). Catalysed by bifunctional chitinase/lysozyme: yheB.
Chitobiose => N-Acetyl-D-glucosamine. Chitobiose + H2O <=> 2 N-Acetyl-D-glucosamine (R00022, EC 3.2.1.52). Catalysed by beta-N-acetylhexosaminidase: nagZ (c1380).
N-Acetylmuramic acid 6-phosphate <=> N-Acetyl-D-glucosamine 6-phosphate. (R)-Lactate + N-Acetyl-D-glucosamine 6-phosphate <=> N-Acetylmuramic acid 6-phosphate + H2O (R08555, EC 4.2.1.126). Catalysed by N-acetylmuramic acid 6-phosphate etherase: yfeU (c2961).
N-Acetylmuramate => N-Acetylmuramic acid 6-phosphate. N-Acetylmuramate + Protein N(pi)-phospho-L-histidine <=> N-Acetylmuramic acid 6-phosphate + Protein histidine (R08559, EC 2.7.1.192). Catalysed by sugar PTS system EIIA component: crr; N-acetylmuramic acid PTS system EIICB component: c2962.
alpha-D-Glucose 6-phosphate <=> beta-D-Fructose 6-phosphate (R02740, EC 5.3.1.9). Catalysed by glucose-6-phosphate isomerase: pgi (c4991).
alpha-D-Glucose 6-phosphate <=> D-Fructose 6-phosphate (R13199, EC 5.3.1.9). Catalysed by glucose-6-phosphate isomerase: pgi.
D-Glucose 1-phosphate <=> ADP-glucose. ATP + D-Glucose 1-phosphate <=> Diphosphate + ADP-glucose (R00948, EC 2.7.7.27). Catalysed by glucose-1-phosphate adenylyltransferase: glgC (c4217).
D-Glucose 1-phosphate => dTDP-glucose. dTTP + D-Glucose 1-phosphate <=> Diphosphate + dTDP-glucose (R02328, EC 2.7.7.24). Catalysed by glucose-1-phosphate thymidylyltransferase: rffH (c4709).
D-Mannose => D-Mannose 6-phosphate. Protein N(pi)-phospho-L-histidine + D-Mannose <=> Protein histidine + D-Mannose 6-phosphate (R02630, EC 2.7.1.191). Catalysed by mannose PTS system EIIAB component: manX (c2223); mannose PTS system EIIC component: manY (c2224); mannose PTS system EIID component: manZ (c2226).
D-Fructose => D-Fructose 6-phosphate. ATP + D-Fructose <=> ADP + D-Fructose 6-phosphate (R00760, EC 2.7.1.4). Catalysed by fructokinase: c0503, c4482.
D-Glucose => alpha-D-Glucose 6-phosphate. Protein N(pi)-phospho-L-histidine + D-Glucose <=> Protein histidine + alpha-D-Glucose 6-phosphate (R02738, EC 2.7.1.199). Catalysed by sugar PTS system EIIA component: crr; glucose PTS system EIICB or EIICBA component: ptsG (c1373); maltose/glucose PTS system EIICB component: malX (c2013), c3408; glucose PTS system EIICBA or EIICB component: c4758.
N-Acetyl-D-galactosamine => N-Acetyl-D-galactosamine 6-phosphate. N-Acetyl-D-galactosamine + Protein N(pi)-phospho-L-histidine <=> N-Acetyl-D-galactosamine 6-phosphate + Protein histidine (R08366, EC 2.7.1.-). Catalysed by N-acetylgalactosamine PTS system EIIA component: c3891; N-acetylgalactosamine PTS system EIIB component: agaV (c3888); N-acetylgalactosamine PTS system EIIC component: c3889; N-acetylgalactosamine PTS system EIID component: c3890.
N-Acetyl-D-galactosamine 6-phosphate => D-Galactosamine 6-phosphate. N-Acetyl-D-galactosamine 6-phosphate + H2O <=> D-Galactosamine 6-phosphate + Acetate (R05168, EC 3.5.1.-). Catalysed by N-acetylgalactosamine-6-phosphate deacetylase: c3892.
D-Galactosamine => D-Galactosamine 6-phosphate. D-Galactosamine + Protein N(pi)-phospho-L-histidine <=> D-Galactosamine 6-phosphate + Protein histidine (R08367, EC 2.7.1.-). Catalysed by N-acetylgalactosamine PTS system EIIA component: c3891; galactosamine PTS system EIIB component: agaB (c3895); galactosamine PTS system EIIC component: agaC (c3896); galactosamine PTS system EIID component: agaD (c3897).

Compounds on the reference map, across all species:
UDP-glucose; D-Glucose; UDP-N-acetyl-alpha-D-glucosamine; UDP-alpha-D-galactose; D-Fructose 6-phosphate; D-Fructose; GDP-mannose; D-Glucose 1-phosphate; N-Acetyl-D-glucosamine; D-Mannose; UDP-glucuronate; D-Xylose; UDP-D-xylose; D-Glucuronate; UDP-N-acetyl-D-galactosamine; D-Arabinose; L-Arabinose; alpha-D-Glucose; D-Mannose 6-phosphate; GDP-L-fucose; D-Glucosamine; D-Galacturonate; D-Glucosamine 6-phosphate; N-Acetyl-D-glucosamine 6-phosphate; GDP-glucose; alpha-D-Galactose 1-phosphate; Chitin; ADP-glucose; CDP-glucose; UDP-D-galacturonate; D-Mannose 1-phosphate; N-Acetyl-D-mannosamine; alpha-D-Glucose 6-phosphate; Pectin; Chitosan; dTDP-glucose; UDP-L-arabinose; GDP-D-mannuronate; alpha-D-Galactose; L-Fucose; UDP-N-acetylmuramate; N-Acetyl-D-galactosamine; UDP-N-acetyl-D-mannosamine; UDP-apiose; Chitobiose; D-Galactosamine; GDP-L-galactose; 1,4-beta-D-Xylan; Arabinan; N-Acetylmuramate; L-Fucose 1-phosphate; UDP-alpha-D-galactofuranose; alpha-D-Xylose 1-phosphate; beta-L-Arabinose 1-phosphate; 1-Phospho-alpha-D-galacturonate; N-Acetyl-D-mannosamine 6-phosphate; N-Acetyl-alpha-D-glucosamine 1-phosphate; UDP-N-acetyl-3-(1-carboxyvinyl)-D-glucosamine; D-Glucuronate 1-phosphate; D-Glucosaminide; alpha-D-Glucosamine 1-phosphate; N-Acetyl-D-galactosamine 6-phosphate; D-Galactosamine 6-phosphate; UDP-6-sulfoquinovose; GDP-L-gulose; alpha-D-Arabinopyranose 1-phosphate; N-Acetylmuramic acid 6-phosphate; GDP-D-arabinopyranose; N-Acetyl-alpha-D-galactosamine 1-phosphate; UDP-L-arabinofuranose; 1,6-Anhydro-N-acetyl-beta-muramate; N-Acetylmuramic acid alpha-1-phosphate; alpha-D-Galactosamine 1-phosphate

Modules complete in this genome:
UDP-Glc biosynthesis, Glc => UDP-Glc (M00549)
UDP-Gal biosynthesis, Gal => UDP-Gal (M00554)
UDP-GlcNAc biosynthesis, prokaryotes, Fru-6P => UDP-GlcNAc (M00909)
UDP-MurNAc biosynthesis, Fru-6P => UDP-MurNAc (M00995)
GDP-Man biosynthesis, Fru-6P => GDP-Man (M01000)

Related pathways:
Glycolysis / Gluconeogenesis; Pentose and glucuronate interconversions; Fructose and mannose metabolism; Galactose metabolism; Ascorbate and aldarate metabolism; Starch and sucrose metabolism; Streptomycin biosynthesis; Polyketide sugar unit biosynthesis; Acarbose and validamycin biosynthesis; Lipopolysaccharide biosynthesis; Biosynthesis of various nucleotide sugars; Peptidoglycan biosynthesis
